A KEGG organism pathway
Organism: Actinoplanes sichuanensis (Prokaryotes > Bacteria > Actinomycetota > Actinoplanes) (part 3 of 10)
The steps and any description are KEGG's general ones. This genome's genes are matched to them by orthology.

## Reaction sequence 28
Step 1: Pantothenate <=> D-4'-Phosphopantothenate. ATP + Pantothenate <=> ADP + D-4'-Phosphopantothenate (R03018, EC 2.7.1.33). Catalysed by type III pantothenate kinase: Q0Z83_091920.
Step 2: D-4'-Phosphopantothenate <=> (R)-4'-Phosphopantothenoyl-L-cysteine. CTP + D-4'-Phosphopantothenate + L-Cysteine <=> CMP + Diphosphate + (R)-4'-Phosphopantothenoyl-L-cysteine (R04231, EC 6.3.2.5). Catalysed by phosphopantothenoylcysteine decarboxylase / phosphopantothenate---cysteine ligase: coaBC (Q0Z83_107880).
Step 3: (R)-4'-Phosphopantothenoyl-L-cysteine <=> Pantetheine 4'-phosphate. (R)-4'-Phosphopantothenoyl-L-cysteine <=> Pantetheine 4'-phosphate + CO2 (R03269, EC 4.1.1.36). Catalysed by phosphopantothenoylcysteine decarboxylase / phosphopantothenate---cysteine ligase: coaBC.
Step 4: Pantetheine 4'-phosphate <=> Dephospho-CoA. ATP + Pantetheine 4'-phosphate <=> Diphosphate + Dephospho-CoA (R03035, EC 2.7.7.3). Catalysed by pantetheine-phosphate adenylyltransferase: coaD_1 (Q0Z83_036220), coaD_2 (Q0Z83_099410).
Step 5: Dephospho-CoA <=> CoA. ATP + Dephospho-CoA <=> ADP + CoA (R00130, EC 2.7.1.24). Catalysed by dephospho-CoA kinase: coaE (Q0Z83_071350).

## Reaction sequence 29
Step 1: Pimeloyl-[acyl-carrier protein] <=> 8-Amino-7-oxononanoate. Pimeloyl-[acyl-carrier protein] + L-Alanine <=> 8-Amino-7-oxononanoate + Acyl-carrier protein + CO2 (R10124, EC 2.3.1.47). Catalysed by 8-amino-7-oxononanoate synthase: Q0Z83_102050.
Step 2: New starting compound: Pimeloyl-CoA <=> 8-Amino-7-oxononanoate. Pimeloyl-CoA + L-Alanine <=> 8-Amino-7-oxononanoate + CoA + CO2 (R03210, EC 2.3.1.47). Catalysed by 8-amino-7-oxononanoate synthase: Q0Z83_102050.
Step 3: 8-Amino-7-oxononanoate <=> 7,8-Diaminononanoate. S-Adenosyl-L-methionine + 8-Amino-7-oxononanoate <=> S-Adenosyl-4-methylthio-2-oxobutanoate + 7,8-Diaminononanoate (R03231, EC 2.6.1.62). Catalysed by adenosylmethionine---8-amino-7-oxononanoate aminotransferase: Q0Z83_107820.
Step 4: 7,8-Diaminononanoate <=> Dethiobiotin. ATP + 7,8-Diaminononanoate + CO2 <=> ADP + Orthophosphate + Dethiobiotin (R03182, EC 6.3.3.3). Catalysed by dethiobiotin synthetase: Q0Z83_102040.
Step 5: Dethiobiotin <=> Biotin. Dethiobiotin + Sulfur donor + 2 S-Adenosyl-L-methionine + 2 e- + 2 H+ <=> Biotin + 2 L-Methionine + 2 5'-Deoxyadenosine (R01078, EC 2.8.1.6). Catalysed by biotin synthase: bioB (Q0Z83_102060).

## Reaction sequence 30
Step 1: L-Methionine <=> S-Adenosyl-L-methionine. Orthophosphate + Diphosphate + S-Adenosyl-L-methionine <=> ATP + L-Methionine + H2O (R00177, EC 2.5.1.6). Catalysed by S-adenosylmethionine synthetase: metK (Q0Z83_107890).
Step 2: S-Adenosyl-L-methionine <=> S-Adenosyl-L-homocysteine. S-Adenosyl-L-methionine + DNA cytosine <=> S-Adenosyl-L-homocysteine + 5-Methylcytosine in DNA (R04858, EC 2.1.1.37). Catalysed by DNA (cytosine-5)-methyltransferase 1: Q0Z83_001470.
Step 3: S-Adenosyl-L-homocysteine <=> L-Homocysteine. S-Adenosyl-L-homocysteine + H2O <=> Adenosine + L-Homocysteine (R00192, EC 3.13.2.1). Catalysed by adenosylhomocysteinase: ahcY_1 (Q0Z83_079410), ahcY_2 (Q0Z83_083430).
Step 4: L-Serine + L-Homocysteine <=> L-Cystathionine. L-Serine + L-Homocysteine <=> L-Cystathionine + H2O (R01290, EC 4.2.1.22). Catalysed by cystathionine beta-synthase: Q0Z83_080150.

## Reaction sequence 31
Step 1: IMP <=> N6-(1,2-Dicarboxyethyl)-AMP. GTP + IMP + L-Aspartate <=> GDP + Orthophosphate + N6-(1,2-Dicarboxyethyl)-AMP (R01135, EC 6.3.4.4). Catalysed by adenylosuccinate synthase: Q0Z83_086950, Q0Z83_105110.
Step 2: N6-(1,2-Dicarboxyethyl)-AMP <=> AMP. N6-(1,2-Dicarboxyethyl)-AMP <=> Fumarate + AMP (R01083, EC 4.3.2.2). Catalysed by adenylosuccinate lyase: purB.
Step 3: AMP <=> ADP. ATP + AMP <=> 2 ADP (R00127, EC 2.7.4.3). Catalysed by adenylate kinase: Q0Z83_081750, Q0Z83_108800.
Step 4: ADP <=> ATP. ATP + NDP <=> ADP + Nucleoside triphosphate (R00331, EC 2.7.4.6). Catalysed by nucleoside-diphosphate kinase: ndk.

## Reaction sequence 32
Step 1: alpha-D-Glucose <=> alpha-D-Glucose 6-phosphate. Reaction R01786 (Q0Z83_007190, Q0Z83_072920, Q0Z83_092490), as in step 1 of reaction sequence 7. Alternatively: Reaction R02189 (Q0Z83_004750, Q0Z83_102030), as in step 1 of reaction sequence 7.
Step 2: alpha-D-Glucose 6-phosphate <=> D-Glucose 1-phosphate. D-Glucose 1-phosphate <=> alpha-D-Glucose 6-phosphate (R00959, EC 5.4.2.2). Catalysed by phosphoglucomutase: pgm (Q0Z83_009520).
Step 3: D-Glucose 1-phosphate <=> UDP-glucose. UTP + D-Glucose 1-phosphate <=> Diphosphate + UDP-glucose (R00289, EC 2.7.7.9). Catalysed by UTP--glucose-1-phosphate uridylyltransferase: galU (Q0Z83_094580).

## Reaction sequence 33
Step 1: Glycine + Lipoylprotein <=> [Protein]-S8-aminomethyldihydrolipoyllysine + CO2 (R03425, EC 1.4.4.2). Catalysed by glycine cleavage system P protein (glycine dehydrogenase): gcvP (Q0Z83_020760).
Step 2: [Protein]-S8-aminomethyldihydrolipoyllysine + Tetrahydrofolate <=> Dihydrolipoylprotein + 5,10-Methylenetetrahydrofolate + Ammonia (R04125, EC 2.1.2.10). Catalysed by glycine cleavage system T protein (aminomethyltransferase): gcvT_1 (Q0Z83_011860), gcvT_2 (Q0Z83_073480).
Step 3: Dihydrolipoylprotein <=> Lipoylprotein. Dihydrolipoylprotein + NAD+ <=> Lipoylprotein + NADH + H+ (R03815, EC 1.8.1.4). Catalysed by dihydrolipoyl dehydrogenase: lpdA.
Step 4: From the substrate of step 2: Glycine + Tetrahydrofolate <=> Ammonia + 5,10-Methylenetetrahydrofolate. Glycine + Tetrahydrofolate + NAD+ <=> 5,10-Methylenetetrahydrofolate + Ammonia + CO2 + NADH + H+ (R01221, EC 1.4.1.27). Catalysed by glycine cleavage system P protein (glycine dehydrogenase): gcvP; dihydrolipoyl dehydrogenase: lpdA; glycine cleavage system T protein (aminomethyltransferase): gcvT_1, gcvT_2; glycine cleavage system H protein: gcvH_1 (Q0Z83_007520), gcvH_2 (Q0Z83_034250).

## Reaction sequence 34
Step 1: D-Galactose <=> alpha-D-Galactose (R10619, EC 5.1.3.3). Catalysed by aldose 1-epimerase: Q0Z83_011040, Q0Z83_084240.
Step 2: alpha-D-Galactose <=> alpha-D-Galactose 1-phosphate. ATP + alpha-D-Galactose <=> ADP + alpha-D-Galactose 1-phosphate (R01092, EC 2.7.1.6). Catalysed by galactokinase: galK (Q0Z83_094940).
Step 3: alpha-D-Galactose 1-phosphate + UDP-glucose <=> UDP-alpha-D-galactose + D-Glucose 1-phosphate. UDP-glucose + alpha-D-Galactose 1-phosphate <=> D-Glucose 1-phosphate + UDP-alpha-D-galactose (R00955, EC 2.7.7.12). Catalysed by UDPglucose--hexose-1-phosphate uridylyltransferase: galT (Q0Z83_080720).
Step 4: UDP-alpha-D-galactose <=> UDP-glucose. UDP-glucose <=> UDP-alpha-D-galactose (R00291, EC 5.1.3.2). Catalysed by UDP-glucose 4-epimerase: Q0Z83_066700, Q0Z83_068650, Q0Z83_079070, Q0Z83_083380, Q0Z83_093970, galE (Q0Z83_094950).

## Reaction sequence 35
Step 1: Nitrate <=> Nitrite. Nitrite + H2O + 2 Oxidized ferredoxin <=> Nitrate + 2 Reduced ferredoxin (R00791, EC 1.7.7.2). Catalysed by ferredoxin-nitrate reductase: Q0Z83_030220. Alternatively: Nitrite + Acceptor + H2O <=> Nitrate + Reduced acceptor (R00798, EC 1.7.99.-). Catalysed by nitrate reductase / nitrite oxidoreductase, alpha subunit: Q0Z83_012960, Q0Z83_050160; nitrate reductase / nitrite oxidoreductase, beta subunit: narH_1 (Q0Z83_012970), narH_2 (Q0Z83_050150); assimilatory nitrate reductase catalytic subunit: Q0Z83_057520; nitrate reductase gamma subunit: narI (Q0Z83_012990), Q0Z83_050130.
Step 2: Nitrite <=> Ammonia. Ammonia + 3 NAD+ + 2 H2O <=> Nitrite + 3 NADH + 3 H+ (R00787, EC 1.7.1.4). Catalysed by nitrite reductase [NAD(P)H] small subunit: Q0Z83_057490; nitrite reductase [NAD(P)H] large subunit: nasD (Q0Z83_057500). Alternatively: Ammonia + 3 NADP+ + 2 H2O <=> Nitrite + 3 NADPH + 3 H+ (R00789, EC 1.7.1.4). Catalysed by nitrite reductase [NAD(P)H] small subunit: Q0Z83_057490; nitrite reductase [NAD(P)H] large subunit: nasD.

## Reaction sequence 36
Step 1: 3-Methyl-2-oxobutanoic acid + Acetyl-CoA <=> alpha-Isopropylmalate. alpha-Isopropylmalate + CoA <=> Acetyl-CoA + 3-Methyl-2-oxobutanoic acid + H2O (R01213, EC 2.3.3.13). Catalysed by 2-isopropylmalate synthase: leuA (Q0Z83_091230), cimA (Q0Z83_098960).
Step 2: alpha-Isopropylmalate => (2R,3S)-3-Isopropylmalate. alpha-Isopropylmalate <=> 2-Isopropylmaleate + H2O (R03968, EC 4.2.1.33). Catalysed by 3-isopropylmalate/(R)-2-methylmalate dehydratase large subunit: leuC (Q0Z83_099160); 3-isopropylmalate/(R)-2-methylmalate dehydratase small subunit: leuD (Q0Z83_099170). Then: (2R,3S)-3-Isopropylmalate <=> 2-Isopropylmaleate + H2O (R04001, EC 4.2.1.33). Catalysed by 3-isopropylmalate/(R)-2-methylmalate dehydratase large subunit: leuC; 3-isopropylmalate/(R)-2-methylmalate dehydratase small subunit: leuD.
Step 3: (2R,3S)-3-Isopropylmalate <=> 4-Methyl-2-oxopentanoate. (2R,3S)-3-Isopropylmalate + NAD+ <=> (2S)-2-Isopropyl-3-oxosuccinate + NADH + H+ (R04426, EC 1.1.1.85). Catalysed by 3-isopropylmalate dehydrogenase: Q0Z83_098920. Then: 4-Methyl-2-oxopentanoate + CO2 <=> (2S)-2-Isopropyl-3-oxosuccinate (R01652). Non-enzymatic.

## Reaction sequence 37 (genes listed for only part of it)
Step 1: Acetyl-CoA <=> Malonyl-CoA. ATP + Acetyl-CoA + HCO3- <=> ADP + Orthophosphate + Malonyl-CoA (R00742, EC 6.4.1.2). Catalysed by acetyl-CoA carboxylase, biotin carboxylase subunit: Q0Z83_087870; acetyl-CoA/propionyl-CoA/long-chain acyl-CoA carboxylase, biotin carboxylase, biotin carboxyl carrier protein: Q0Z83_095400; acetyl-CoA/propionyl-CoA carboxylase carboxyl transferase subunit: Q0Z83_074610.
Step 2: Malonyl-CoA <=> Malonyl-[acyl-carrier protein]. Malonyl-CoA + Acyl-carrier protein <=> CoA + Malonyl-[acyl-carrier protein] (R01626, EC 2.3.1.39). Catalysed by [acyl-carrier-protein] S-malonyltransferase: Q0Z83_074570.
Step 3: From the substrate of step 1: Acetyl-CoA <=> Acetyl-[acyl-carrier protein]. Reaction R01624. No gene is listed for this step.
Step 4: Acetyl-[acyl-carrier protein] + Malonyl-[acyl-carrier protein] <=> Acetoacetyl-[acp]. Acetyl-[acyl-carrier protein] + Malonyl-[acyl-carrier protein] <=> Acetoacetyl-[acp] + CO2 + Acyl-carrier protein (R04355, EC 2.3.1.179). Catalysed by 3-oxoacyl-[acyl-carrier-protein] synthase II: Q0Z83_074600.
- Alternative to steps 3-4: Acetyl-CoA + Malonyl-[acyl-carrier protein] <=> Acetoacetyl-[acp]. Acetyl-CoA + Malonyl-[acyl-carrier protein] <=> Acetoacetyl-[acp] + CoA + CO2 (R10707, EC 2.3.1.180). Catalysed by 3-oxoacyl-[acyl-carrier-protein] synthase III: Q0Z83_074580, Q0Z83_079850.

## Reaction sequence 38
Step 1: D-Glucose 1-phosphate <=> dTDP-glucose. dTTP + D-Glucose 1-phosphate <=> Diphosphate + dTDP-glucose (R02328, EC 2.7.7.24). Catalysed by glucose-1-phosphate thymidylyltransferase: rfbA (Q0Z83_066970).
Step 2: dTDP-glucose <=> dTDP-4-oxo-6-deoxy-D-glucose. dTDP-glucose <=> dTDP-4-oxo-6-deoxy-D-glucose + H2O (R06513, EC 4.2.1.46). Catalysed by dTDP-glucose 4,6-dehydratase: rfbB (Q0Z83_066980).
Step 3: dTDP-4-oxo-6-deoxy-D-glucose <=> dTDP-4-dehydro-beta-L-rhamnose (R06514, EC 5.1.3.13). Catalysed by dTDP-4-dehydrorhamnose 3,5-epimerase: Q0Z83_066960.
Step 4: dTDP-4-dehydro-beta-L-rhamnose <=> dTDP-L-rhamnose. dTDP-L-rhamnose + NADP+ <=> dTDP-4-dehydro-beta-L-rhamnose + NADPH + H+ (R02777, EC 1.1.1.133). Catalysed by dTDP-4-dehydrorhamnose reductase: Q0Z83_031380, Q0Z83_053130, rfbD (Q0Z83_066990).

## Reaction sequence 39 (genes listed for only part of it)
Step 1: D-Glucose 1-phosphate <=> UDP-glucose. Reaction R00289 (galU), as in step 3 of reaction sequence 32.
Step 2: UDP-glucose <=> Amylose. UDP-glucose + Amylose <=> UDP + Amylose (R00292, EC 2.4.1.11). Catalysed by glycogen synthase: Q0Z83_106070.
Step 3: From the substrate of step 1: D-Glucose 1-phosphate <=> ADP-glucose. ATP + D-Glucose 1-phosphate <=> Diphosphate + ADP-glucose (R00948, EC 2.7.7.27). Catalysed by glucose-1-phosphate adenylyltransferase: glgC (Q0Z83_007350).
Step 4: ADP-glucose <=> Amylose. Reaction R02421. No gene is listed for this step.
Step 5: Amylose <=> Starch (R02110, EC 2.4.1.18). Catalysed by 1,4-alpha-glucan branching enzyme: glgB (Q0Z83_004680).

## Reaction sequence 40
Step 1: Octanoyl-[acp] <=> [Lipoyl-carrier protein E2]-N6-octanoyl-L-lysine. Octanoyl-[acp] + Lipoyl-carrier protein E2 <=> [Lipoyl-carrier protein E2]-N6-octanoyl-L-lysine + Acyl-carrier protein (R12427, EC 2.3.1.181). Catalysed by lipoyl(octanoyl) transferase: Q0Z83_052150, lipB (Q0Z83_073560).
Step 2: [Lipoyl-carrier protein E2]-N6-octanoyl-L-lysine <=> Enzyme N6-(dihydrolipoyl)lysine. [Lipoyl-carrier protein E2]-N6-octanoyl-L-lysine + [Fe-S] cluster scaffold protein carrying a [4Fe-4S]2+ cluster + 2 S-Adenosyl-L-methionine + 2 Reduced [2Fe-2S] ferredoxin + 8 H+ <=> Enzyme N6-(dihydrolipoyl)lysine + [Fe-S] cluster scaffold protein + 2 Hydrogen sulfide + 4 Fe2+ + 2 L-Methionine + 2 5'-Deoxyadenosine + 2 Oxidized [2Fe-2S] ferredoxin (R12423, EC 2.8.1.8). Catalysed by lipoyl synthase: lipA (Q0Z83_073600).
Step 3: From the substrate of step 1: Octanoyl-[acp] <=> [Glycine cleavage system H]-N6-octanoyl-L-lysine. Octanoyl-[acp] + Glycine cleavage system H <=> [Glycine cleavage system H]-N6-octanoyl-L-lysine + Acyl-carrier protein (R12428, EC 2.3.1.181). Catalysed by lipoyl(octanoyl) transferase: Q0Z83_052150, lipB.
Step 4: [Glycine cleavage system H]-N6-octanoyl-L-lysine <=> Dihydrolipoylprotein. [Glycine cleavage system H]-N6-octanoyl-L-lysine + [Fe-S] cluster scaffold protein carrying a [4Fe-4S]2+ cluster + 2 S-Adenosyl-L-methionine + 2 Reduced [2Fe-2S] ferredoxin + 8 H+ <=> Dihydrolipoylprotein + [Fe-S] cluster scaffold protein + 2 Hydrogen sulfide + 4 Fe2+ + 2 L-Methionine + 2 5'-Deoxyadenosine + 2 Oxidized [2Fe-2S] ferredoxin (R12424, EC 2.8.1.8). Catalysed by lipoyl synthase: lipA.

## Reaction sequence 41
Step 1: L-Ornithine <=> L-Glutamate 5-semialdehyde. L-Ornithine + 2-Oxoglutarate <=> L-Glutamate 5-semialdehyde + L-Glutamate (R00667, EC 2.6.1.13). Catalysed by ornithine--oxo-acid transaminase: rocD (Q0Z83_097360).
Step 2: L-Glutamate 5-semialdehyde <=> (S)-1-Pyrroline-5-carboxylate. L-Glutamate 5-semialdehyde <=> (S)-1-Pyrroline-5-carboxylate + H2O (R03314). Non-enzymatic.
Step 3: (S)-1-Pyrroline-5-carboxylate <=> L-Proline. L-Proline + NAD+ <=> (S)-1-Pyrroline-5-carboxylate + NADH + H+ (R01248, EC 1.5.1.2). Catalysed by pyrroline-5-carboxylate reductase: proC (Q0Z83_072750). Alternatively: L-Proline + NADP+ <=> (S)-1-Pyrroline-5-carboxylate + NADPH + H+ (R01251, EC 1.5.1.2). Catalysed by pyrroline-5-carboxylate reductase: proC.
Step 4: L-Proline <=> (S)-1-Pyrroline-5-carboxylate. L-Proline + Quinone <=> (S)-1-Pyrroline-5-carboxylate + Hydroquinone (R01253, EC 1.5.5.2). Catalysed by proline dehydrogenase: Q0Z83_093940; RHH-type transcriptional regulator, proline utilization regulon repressor / proline dehydrogenase / delta 1-pyrroline-5-carboxylate dehydrogenase: Q0Z83_002900.

## Reaction sequence 42
Step 1: Chorismate <=> Prephenate (R01715, EC 5.4.99.5). Catalysed by chorismate mutase: Q0Z83_080890.
Step 2: Prephenate <=> Phenylpyruvate. Prephenate <=> Phenylpyruvate + H2O + CO2 (R01373, EC 4.2.1.51). Catalysed by prephenate dehydratase: pheA (Q0Z83_088970).
Step 3: Phenylpyruvate <=> L-Phenylalanine. L-Phenylalanine + 2-Oxoglutarate <=> Phenylpyruvate + L-Glutamate (R00694, EC 2.6.1.57, 2.6.1.9). Catalysed by histidinol-phosphate aminotransferase: Q0Z83_071850, cobC, hisC; aromatic-amino-acid transaminase: tatA (Q0Z83_052670).

## Reaction sequence 43
Step 1: Chorismate <=> Prephenate. Reaction R01715 (Q0Z83_080890), as in step 1 of reaction sequence 42.
Step 2: Prephenate <=> 3-(4-Hydroxyphenyl)pyruvate. Prephenate + NAD+ <=> 3-(4-Hydroxyphenyl)pyruvate + CO2 + NADH + H+ (R01728, EC 1.3.1.12). Catalysed by prephenate dehydrogenase: Q0Z83_091010.
Step 3: 3-(4-Hydroxyphenyl)pyruvate <=> L-Tyrosine. L-Tyrosine + 2-Oxoglutarate <=> 3-(4-Hydroxyphenyl)pyruvate + L-Glutamate (R00734, EC 2.6.1.57, 2.6.1.9). Catalysed by histidinol-phosphate aminotransferase: Q0Z83_071850, cobC, hisC; aromatic-amino-acid transaminase: tatA.

## Reaction sequence 44
Step 1: Dimethylallyl diphosphate + Isopentenyl diphosphate <=> Geranyl diphosphate. Dimethylallyl diphosphate + Isopentenyl diphosphate <=> Diphosphate + Geranyl diphosphate (R01658, EC 2.5.1.1). Catalysed by geranylgeranyl diphosphate synthase, type I: Q0Z83_008530, Q0Z83_072560, Q0Z83_086540.
Step 2: Geranyl diphosphate + Isopentenyl diphosphate <=> trans,trans-Farnesyl diphosphate. Geranyl diphosphate + Isopentenyl diphosphate <=> Diphosphate + trans,trans-Farnesyl diphosphate (R02003, EC 2.5.1.10). Catalysed by geranylgeranyl diphosphate synthase, type I: Q0Z83_008530, Q0Z83_072560, Q0Z83_086540.
Step 3: trans,trans-Farnesyl diphosphate + Isopentenyl diphosphate <=> Geranylgeranyl diphosphate. trans,trans-Farnesyl diphosphate + Isopentenyl diphosphate <=> Diphosphate + Geranylgeranyl diphosphate (R02061, EC 2.5.1.29). Catalysed by geranylgeranyl diphosphate synthase, type I: Q0Z83_008530, Q0Z83_072560, Q0Z83_086540.

## Reaction sequence 45
Step 1: L-Glutamate <=> L-Glutamyl 5-phosphate. ATP + L-Glutamate <=> ADP + L-Glutamyl 5-phosphate (R00239, EC 2.7.2.11). Catalysed by glutamate 5-kinase: proB (Q0Z83_082750).
Step 2: L-Glutamyl 5-phosphate <=> L-Glutamate 5-semialdehyde. L-Glutamate 5-semialdehyde + Orthophosphate + NADP+ <=> L-Glutamyl 5-phosphate + NADPH + H+ (R03313, EC 1.2.1.41). Catalysed by glutamate-5-semialdehyde dehydrogenase: Q0Z83_082760.
Step 3: L-Glutamate 5-semialdehyde <=> (S)-1-Pyrroline-5-carboxylate. L-Glutamate 5-semialdehyde <=> (S)-1-Pyrroline-5-carboxylate + H2O (R03314). Non-enzymatic.
Step 4: (S)-1-Pyrroline-5-carboxylate <=> L-Proline. Reaction R01251 (proC), as in step 3 of reaction sequence 41.

## Reaction sequence 46
Step 1: Choline <=> Betaine aldehyde. Choline + Acceptor <=> Betaine aldehyde + Reduced acceptor (R01025, EC 1.1.99.1). Catalysed by choline dehydrogenase: betA (Q0Z83_061240).
Step 2: Betaine aldehyde <=> Betaine. Betaine aldehyde + NAD+ + H2O <=> Betaine + NADH + 2 H+ (R02565, EC 1.2.1.8). Catalysed by betaine-aldehyde dehydrogenase: Q0Z83_058310, Q0Z83_058490, Q0Z83_061250. Alternatively: Betaine aldehyde + NADP+ + H2O <=> Betaine + NADPH + 2 H+ (R02566, EC 1.2.1.8). Catalysed by betaine-aldehyde dehydrogenase: Q0Z83_058310, Q0Z83_058490, Q0Z83_061250.

## Reaction sequence 47
Step 1: Pyruvate + Thiamin diphosphate => 2-(alpha-Hydroxyethyl)thiamine diphosphate. Pyruvate + Thiamin diphosphate <=> 2-(alpha-Hydroxyethyl)thiamine diphosphate + CO2 (R00014, EC 1.2.4.1, 2.2.1.6). Catalysed by pyruvate dehydrogenase E1 component: Q0Z83_055410, aceE (Q0Z83_074490); acetolactate synthase I/II/III large subunit: ilvB, Q0Z83_098760; acetolactate synthase I/III small subunit: ilvN.
Step 2: 2-(alpha-Hydroxyethyl)thiamine diphosphate + Enzyme N6-(lipoyl)lysine <=> [Dihydrolipoyllysine-residue acetyltransferase] S-acetyldihydrolipoyllysine + Thiamin diphosphate (R03270, EC 1.2.4.1). Catalysed by pyruvate dehydrogenase E1 component: Q0Z83_055410, aceE.
Step 3: [Dihydrolipoyllysine-residue acetyltransferase] S-acetyldihydrolipoyllysine => Acetyl-CoA + Enzyme N6-(dihydrolipoyl)lysine. Acetyl-CoA + Enzyme N6-(dihydrolipoyl)lysine <=> CoA + [Dihydrolipoyllysine-residue acetyltransferase] S-acetyldihydrolipoyllysine (R02569, EC 2.3.1.12). Catalysed by pyruvate dehydrogenase E2 component (dihydrolipoyllysine-residue acetyltransferase): sucB (Q0Z83_073520).
- Alternative to steps 1-3: Pyruvate <=> Acetyl-CoA. Pyruvate + CoA + NAD+ <=> Acetyl-CoA + CO2 + NADH + H+ (R00209, EC 1.2.1.104). Catalysed by pyruvate dehydrogenase E1 component: Q0Z83_055410, aceE; dihydrolipoyl dehydrogenase: lpdA; pyruvate dehydrogenase E2 component (dihydrolipoyllysine-residue acetyltransferase): sucB. Alternatively: 2 Reduced ferredoxin + Acetyl-CoA + CO2 + 2 H+ <=> 2 Oxidized ferredoxin + Pyruvate + CoA (R01196, EC 1.2.7.11). Catalysed by 2-oxoglutarate/2-oxoacid ferredoxin oxidoreductase subunit alpha: Q0Z83_094150; 2-oxoglutarate/2-oxoacid ferredoxin oxidoreductase subunit beta: Q0Z83_094140.
Step 4: Enzyme N6-(dihydrolipoyl)lysine <=> Enzyme N6-(lipoyl)lysine. Reaction R07618 (lpdA), as in step 6 of reaction sequence 2.

## Reaction sequence 48
Step 1: Phosphatidylethanolamine <=> Phosphatidyl-N-methylethanolamine. S-Adenosyl-L-methionine + Phosphatidylethanolamine <=> S-Adenosyl-L-homocysteine + Phosphatidyl-N-methylethanolamine (R02056, EC 2.1.1.17). Catalysed by phosphatidylethanolamine/phosphatidyl-N-methylethanolamine N-methyltransferase: Q0Z83_112180.
Step 2: Phosphatidyl-N-methylethanolamine <=> Phosphatidyl-N-dimethylethanolamine. S-Adenosyl-L-methionine + Phosphatidyl-N-methylethanolamine <=> S-Adenosyl-L-homocysteine + Phosphatidyl-N-dimethylethanolamine (R03424, EC 2.1.1.71). Catalysed by phosphatidylethanolamine/phosphatidyl-N-methylethanolamine N-methyltransferase: Q0Z83_112180.
Step 3: Phosphatidyl-N-dimethylethanolamine <=> Phosphatidylcholine. S-Adenosyl-L-methionine + Phosphatidyl-N-dimethylethanolamine <=> S-Adenosyl-L-homocysteine + Phosphatidylcholine (R01320, EC 2.1.1.71). Catalysed by phosphatidylethanolamine/phosphatidyl-N-methylethanolamine N-methyltransferase: Q0Z83_112180.

## Reaction sequence 49
Step 1: Phosphatidate <=> CDP-diacylglycerol. CTP + Phosphatidate <=> Diphosphate + CDP-diacylglycerol (R01799, EC 2.7.7.41). Catalysed by phosphatidate cytidylyltransferase: Q0Z83_100060.
Step 2: CDP-diacylglycerol <=> Phosphatidylserine. CDP-diacylglycerol + L-Serine <=> CMP + Phosphatidylserine (R01800, EC 2.7.8.8). Catalysed by CDP-diacylglycerol---serine O-phosphatidyltransferase: Q0Z83_081000.
Step 3: Phosphatidylserine <=> Phosphatidylethanolamine. Phosphatidylserine <=> Phosphatidylethanolamine + CO2 (R02055, EC 4.1.1.65). Catalysed by phosphatidylserine decarboxylase: Q0Z83_080990.

## Reaction sequence 50
Step 1: D-Fructose 6-phosphate <=> D-Mannose 6-phosphate. D-Mannose 6-phosphate <=> D-Fructose 6-phosphate (R00772, EC 5.3.1.8). Catalysed by mannose-6-phosphate isomerase: manA (Q0Z83_079430); glucose/mannose-6-phosphate isomerase: Q0Z83_079440.
Step 2: D-Mannose 6-phosphate <=> D-Mannose 1-phosphate (R01818, EC 5.4.2.8). Catalysed by phosphomannomutase: Q0Z83_079460, Q0Z83_095250.
Step 3: D-Mannose 1-phosphate <=> GDP-mannose. GTP + D-Mannose 1-phosphate <=> Diphosphate + GDP-mannose (R00885, EC 2.7.7.13). Catalysed by mannose-1-phosphate guanylyltransferase: Q0Z83_079610.

## Reaction sequence 51
Step 1: L-Serine <=> O-Acetyl-L-serine. L-Serine + Acetyl-CoA <=> O-Acetyl-L-serine + CoA (R00586, EC 2.3.1.30). Catalysed by serine O-acetyltransferase: Q0Z83_012710.
Step 2: O-Acetyl-L-serine + Hydrogen sulfide <=> L-Cysteine. O-Acetyl-L-serine + Hydrogen sulfide <=> L-Cysteine + Acetate (R00897, EC 2.5.1.47). Catalysed by cysteine synthase: cysK (Q0Z83_012720), Q0Z83_085950.

## Reaction sequence 52 (genes listed for only part of it)
Step 1: Putrescine <=> N-Acetylputrescine. Reaction R01156. No gene is listed for this step.
Step 2: N-Acetylputrescine <=> N4-Acetylaminobutanal. N-Acetylputrescine + H2O + Oxygen <=> N4-Acetylaminobutanal + Ammonia + Hydrogen peroxide (R04025, EC 1.4.3.4). Catalysed by monoamine oxidase: Q0Z83_003610.
Step 3: N4-Acetylaminobutanal <=> 4-Acetamidobutanoate. N4-Acetylaminobutanal + NAD+ + H2O <=> 4-Acetamidobutanoate + NADH + H+ (R05050, EC 1.2.1.3). Catalysed by aldehyde dehydrogenase (NAD+): Q0Z83_019450, Q0Z83_065000, Q0Z83_095180, Q0Z83_095930.
Step 4: 4-Acetamidobutanoate <=> 4-Aminobutanoate. Reaction R01987. No gene is listed for this step.

## Reaction sequence 53
Step 1: Acetyl-CoA <=> Acetyl phosphate. Acetyl-CoA + Orthophosphate <=> CoA + Acetyl phosphate (R00230, EC 2.3.1.8). Catalysed by phosphate acetyltransferase: pta (Q0Z83_097180).
Step 2: Acetyl phosphate <=> Acetate. ATP + Acetate <=> ADP + Acetyl phosphate (R00315, EC 2.7.2.1). Catalysed by acetate kinase: Q0Z83_097170.

## Reaction sequence 54
Step 1: UDP-N-acetyl-alpha-D-glucosamine <=> UDP-N-acetyl-D-mannosamine (R00420, EC 5.1.3.14). Catalysed by UDP-N-acetylglucosamine 2-epimerase (non-hydrolysing): wecB (Q0Z83_090880).
Step 2: UDP-N-acetyl-D-mannosamine <=> UDP-N-acetyl-D-mannosaminouronate. UDP-N-acetyl-D-mannosamine + 2 NAD+ + H2O <=> UDP-N-acetyl-D-mannosaminouronate + 2 NADH + 2 H+ (R03317, EC 1.1.1.336). Catalysed by UDP-N-acetyl-D-mannosaminuronic acid dehydrogenase: Q0Z83_068630.

## Reaction sequence 55 (genes listed for only part of it)
Step 1: Acetyl-CoA <=> Pyruvate. Reaction R01196 (Q0Z83_094150, Q0Z83_094140), as in the alternative to steps 1-3 of reaction sequence 47.
Step 2: Pyruvate <=> Phosphoenolpyruvate. ATP + Pyruvate + Orthophosphate <=> AMP + Phosphoenolpyruvate + Diphosphate (R00206, EC 2.7.9.1). Catalysed by pyruvate, orthophosphate dikinase: ppdK_1 (Q0Z83_021700), ppdK_2 (Q0Z83_042060), Q0Z83_052810, ppdK_3 (Q0Z83_057090).
Step 3: Phosphoenolpyruvate <=> Oxaloacetate. Orthophosphate + Oxaloacetate <=> H2O + Phosphoenolpyruvate + CO2 (R00345, EC 4.1.1.31). Catalysed by phosphoenolpyruvate carboxylase: ppc (Q0Z83_080460).
Step 4: Oxaloacetate <=> (S)-Malate. Reaction R00342 (mdh), as in step 10 of reaction sequence 2.
Step 5: (S)-Malate <=> Fumarate. Reaction R01082 (Q0Z83_092250, Q0Z83_092280), as in step 9 of reaction sequence 2.
Step 6: Fumarate <=> Succinate. Reaction R02164 (Q0Z83_072480, Q0Z83_096110, Q0Z83_072490, Q0Z83_096100, Q0Z83_072470), as in step 8 of reaction sequence 2.
Step 7: Succinate <=> Succinyl-CoA. Reaction R00405 (sucD_1, sucD_2, sucC_1, sucC_2), as in step 7 of reaction sequence 2.
Step 8: Succinyl-CoA <=> 2-Oxoglutarate. Reaction R01197 (Q0Z83_094150, Q0Z83_094140), as in the alternative to steps 4-5 of reaction sequence 2.
Step 9: 2-Oxoglutarate <=> Isocitrate. Reaction R00267 (Q0Z83_080740), as in step 3 of reaction sequence 2.
Step 10: Isocitrate <=> cis-Aconitate. Reaction R01900 (acnA), as in step 2 of reaction sequence 2.
Step 11: cis-Aconitate <=> Citrate. Reaction R01325 (acnA), as in step 2 of reaction sequence 2.
Step 12: Citrate <=> (3S)-Citryl-CoA. Reaction R01322. No gene is listed for this step.
Step 13: (3S)-Citryl-CoA <=> Oxaloacetate + Acetyl-CoA. Reaction R00354. No gene is listed for this step.

## Reaction sequence 56
Step 1: Uroporphyrinogen III <=> Precorrin 2. Reaction R03194 (cobA, Q0Z83_094070), as in step 6 of reaction sequence 16.
Step 2: Precorrin 2 <=> Precorrin 3A. S-Adenosyl-L-methionine + Precorrin 2 <=> S-Adenosyl-L-homocysteine + Precorrin 3A + H+ (R03948, EC 2.1.1.130). Catalysed by precorrin-2 C20-methyltransferase / precorrin-3B C17-methyltransferase: Q0Z83_103380.
Step 3: Precorrin 3A <=> Precorrin 3B. Precorrin 3A + Oxygen + NADH + H+ <=> Precorrin 3B + NAD+ + H2O (R05217, EC 1.14.13.83). Catalysed by precorrin-3B synthase: Q0Z83_103400.
Step 4: Precorrin 3B <=> Precorrin 4. S-Adenosyl-L-methionine + Precorrin 3B <=> S-Adenosyl-L-homocysteine + Precorrin 4 (R05180, EC 2.1.1.131). Catalysed by precorrin-2 C20-methyltransferase / precorrin-3B C17-methyltransferase: Q0Z83_103380.
Step 5: Precorrin 4 <=> Precorrin 5. S-Adenosyl-L-methionine + Precorrin 4 <=> S-Adenosyl-L-homocysteine + Precorrin 5 (R05181, EC 2.1.1.133). Catalysed by precorrin-4/cobalt-precorrin-4 C11-methyltransferase: cobM (Q0Z83_102610).
Step 6: Precorrin 5 <=> Precorrin 6X. Precorrin 6X + Acetate + S-Adenosyl-L-homocysteine <=> Precorrin 5 + S-Adenosyl-L-methionine + H2O (R05219, EC 2.1.1.152). Catalysed by precorrin-6A synthase: cobF (Q0Z83_103440).
Step 7: Precorrin 6X <=> Precorrin 6Y. Precorrin 6Y + NADP+ <=> Precorrin 6X + NADPH + H+ (R05150, EC 1.3.1.54). Catalysed by precorrin-6A/cobalt-precorrin-6A reductase: Q0Z83_102600.
Step 8: Precorrin 6Y <=> Precorrin 8X. 2 S-Adenosyl-L-methionine + Precorrin 6Y <=> 2 S-Adenosyl-L-homocysteine + Precorrin 8X + CO2 (R05149, EC 2.1.1.132). Catalysed by precorrin-6B C5,15-methyltransferase / cobalt-precorrin-6B C5,C15-methyltransferase: Q0Z83_102620.
Step 9: Precorrin 8X <=> Hydrogenobyrinate (R05177, EC 5.4.99.61). Catalysed by precorrin-8X/cobalt-precorrin-8 methylmutase: Q0Z83_103390.
Step 10: Hydrogenobyrinate <=> Hydrogenobyrinate a,c diamide. Hydrogenobyrinate + 2 L-Glutamine + 2 ATP + 2 H2O <=> Hydrogenobyrinate a,c diamide + 2 Orthophosphate + 2 L-Glutamate + 2 ADP (R05224, EC 6.3.5.9). Catalysed by cobyrinic acid a,c-diamide synthase: Q0Z83_004980.
Step 11: Hydrogenobyrinate a,c diamide <=> Cob(II)yrinate a,c diamide. Hydrogenobyrinate a,c diamide + Cobalt ion + ATP + H2O <=> Cob(II)yrinate a,c diamide + Orthophosphate + ADP + H+ (R05227, EC 6.6.1.2). Catalysed by cobaltochelatase CobN: cobN (Q0Z83_103410).

## Reaction sequence 57 (genes listed for only part of it)
Step 1: GTP <=> 2,5-Diamino-6-(5-phospho-D-ribosylamino)pyrimidin-4(3H)-one. GTP + 4 H2O <=> Formate + 2,5-Diamino-6-(5-phospho-D-ribosylamino)pyrimidin-4(3H)-one + 2 Orthophosphate (R00425, EC 3.5.4.25). Catalysed by GTP cyclohydrolase II: Q0Z83_033500, Q0Z83_057010, Q0Z83_074280; 3,4-dihydroxy 2-butanone 4-phosphate synthase / GTP cyclohydrolase II: Q0Z83_107990.
Step 2: 2,5-Diamino-6-(5-phospho-D-ribosylamino)pyrimidin-4(3H)-one <=> 5-Amino-6-(5'-phosphoribosylamino)uracil. 2,5-Diamino-6-(5-phospho-D-ribosylamino)pyrimidin-4(3H)-one + H2O <=> 5-Amino-6-(5'-phosphoribosylamino)uracil + Ammonia (R03459, EC 3.5.4.26). Catalysed by diaminohydroxyphosphoribosylaminopyrimidine deaminase / 5-amino-6-(5-phosphoribosylamino)uracil reductase: Q0Z83_033510, Q0Z83_054430, ribD (Q0Z83_107970).
Step 3: 5-Amino-6-(5'-phosphoribosylamino)uracil <=> 5-Amino-6-(5'-phospho-D-ribitylamino)uracil. 5-Amino-6-(5'-phospho-D-ribitylamino)uracil + NADP+ <=> 5-Amino-6-(5'-phosphoribosylamino)uracil + NADPH + H+ (R03458, EC 1.1.1.193). Catalysed by diaminohydroxyphosphoribosylaminopyrimidine deaminase / 5-amino-6-(5-phosphoribosylamino)uracil reductase: Q0Z83_033510, Q0Z83_054430, ribD.
Step 4: 5-Amino-6-(5'-phospho-D-ribitylamino)uracil <=> 5-Amino-6-(1-D-ribitylamino)uracil. Reaction R07280. No gene is listed for this step.
Step 5: New starting compound: D-Ribulose 5-phosphate <=> L-3,4-Dihydroxybutan-2-one 4-phosphate. D-Ribulose 5-phosphate <=> L-3,4-Dihydroxybutan-2-one 4-phosphate + Formate (R07281, EC 4.1.99.12). Catalysed by 3,4-dihydroxy 2-butanone 4-phosphate synthase / GTP cyclohydrolase II: Q0Z83_107990.

The pathway described above: Metabolic pathways - Actinoplanes sichuanensis
KEGG pathway asic01100
